One subsystem of Lactobacillus salivarius CECT 5713 (Tjmoutinho/Lactobacillus), a genome-scale metabolic model of Ligilactobacillus salivarius CECT 5713: 39 reactions and 36 genes.
The model file names no subsystems; reactions are grouped by the subsystem or pathway that their identifiers have in BiGG, VMH, KEGG or MetaCyc, so a group may be only a fragment of its pathway.

1. ATP:CMP phosphotransferase, EC 2.7.4.14, 2.7.4.25
   ATP + CMP + H+ ⇌ ADP + CDP  (cytosol)
   Genes: 712961_._3_._peg_._623

2. 2'-Deoxycytidine diphosphate:oxidized-thioredoxin 2'-oxidoreductase, EC 1.17.4.1
   CDP + trdrd → H2O + dCDP + trdox  (cytosol)
   Genes: 712961_._3_._peg_._973 and 712961_._3_._peg_._974 and 712961_._3_._peg_._975

3. ATP:dCDP phosphotransferase, EC 2.7.4.6
   ATP + dCDP ⇌ ADP + dCTP  (cytosol)
   Genes: 712961_._3_._peg_._1987

4. ATP:dCMP phosphotransferase, EC 2.7.4.14, 2.7.4.25
   ATP + H+ + dCMP ⇌ ADP + dCDP  (cytosol)
   Genes: 712961_._3_._peg_._623

5. NADPH:oxidized-thioredoxin oxidoreductase, EC 1.6.4.5, 1.8.1.9
   NADPH + H+ + trdox ⇌ NADP + trdrd  (cytosol)
   Genes: 712961_._3_._peg_._146 or 712961_._3_._peg_._1548

6. 2'-Deoxyuridine 5'-triphosphate:oxydized-thioredoxin 2'-oxidoreductase, EC 1.17.4.2
   CTP + trdrd → H2O + dCTP + trdox  (cytosol)
   Genes: 712961_._3_._peg_._1078

7. 2'-Deoxyuridine 5'-triphosphate:oxydized-thioredoxin 2'-oxidoreductase, EC 1.17.4.2
   UTP + trdrd → H2O + dUTP + trdox  (cytosol)
   Genes: 712961_._3_._peg_._1078

8. ATP:dUDP phosphotransferase, EC 2.7.4.6
   ATP + dUDP ⇌ ADP + dUTP  (cytosol)
   Genes: 712961_._3_._peg_._1987

9. dUTP nucleotidohydrolase, EC 3.6.1.19, 3.6.1.23
   H2O + dUTP → PPi + 2 H+ + dUMP  (cytosol)
   Genes: 712961_._3_._peg_._993

10. ATP:deoxyuridine 5'-phosphotransferase, EC 2.7.1.21
   ATP + Deoxyuridine ⇌ ADP + H+ + dUMP  (cytosol)
   Genes: 712961_._3_._peg_._306

11. ATP:dUMP phosphotransferase, EC 2.7.4.4, 2.7.4.9
   ATP + H+ + dUMP ⇌ ADP + dUDP  (cytosol)
   Genes: 712961_._3_._peg_._328

12. 5,10-Methylenetetrahydrofolate:dUMP C-methyltransferase, EC 2.1.1.45
   5-10-Methylenetetrahydrofolate + dUMP → dTMP + Dihydrofolate  (cytosol)
   Genes: 712961_._3_._peg_._428

13. ATP:thymidine 5'-phosphotransferase, EC 2.7.1.21
   ATP + Thymidine ⇌ ADP + H+ + dTMP  (cytosol)
   Genes: 712961_._3_._peg_._306

14. ATP:dTMP phosphotransferase, EC 2.7.4.12, 2.7.4.13, 2.7.4.9
   ATP + H+ + dTMP ⇌ ADP + dTDP  (cytosol)
   Genes: 712961_._3_._peg_._964

15. ATP:dTDP phosphotransferase, EC 2.7.4.6
   ATP + dTDP ⇌ ADP + TTP  (cytosol)
   Genes: 712961_._3_._peg_._1987

16. 2'-Deoxyuridine 5'-diphosphate:oxidized-thioredoxin 2'-oxidoreductase, EC 1.17.4.1
   UDP + trdrd → H2O + dUDP + trdox  (cytosol)
   Genes: 712961_._3_._peg_._973 and 712961_._3_._peg_._974 and 712961_._3_._peg_._975

17. ATP:CDP phosphotransferase, EC 2.7.4.6
   ATP + CDP ⇌ ADP + CTP  (cytosol)
   Genes: 712961_._3_._peg_._1987

18. UTP:ammonia ligase(ADP-forming), EC 6.3.4.2
   ATP + NH3 + UTP ⇌ ADP + Phosphate + CTP + 2 H+  (cytosol)
   Genes: 712961_._3_._peg_._1844 or 712961_._3_._peg_._1807

19. dCMP aminohydrolase, EC 3.5.4.12
   H2O + H+ + dCMP → NH3 + dUMP  (cytosol)
   Genes: 712961_._3_._peg_._400

20. Orotidine-5'-phosphate:diphosphate phospho-alpha-D-ribosyl-transferase, EC 2.4.2.10
   PRPP + Orotate → PPi + H+ + Orotidylic acid  (cytosol)
   Genes: 712961_._3_._peg_._550 or 712961_._3_._peg_._388

21. orotidine-5'-phosphate carboxy-lyase (UMP-forming), EC 4.1.1.23
   H+ + Orotidylic acid → CO2 + UMP  (cytosol)
   Genes: 712961_._3_._peg_._549

22. GTP:uridine 5'-phosphotransferase, EC 2.7.1.48
   GTP + Uridine ⇌ GDP + H+ + UMP  (cytosol)
   Genes: 712961_._3_._peg_._532

23. ATP:UMP phosphotransferase, EC 2.7.4.14, 2.7.4.22, 2.7.4.4
   ATP + H+ + UMP ⇌ ADP + UDP  (cytosol)
   Genes: 712961_._3_._peg_._1186 or 712961_._3_._peg_._328

24. ATP:uridine 5'-phosphotransferase, EC 2.7.1.48
   ATP + Uridine ⇌ ADP + H+ + UMP  (cytosol)
   Genes: 712961_._3_._peg_._532

25. ITP:uridine 5'-phosphotransferase, EC 2.7.1.48
   ITP + Uridine ⇌ H+ + IDP + UMP  (cytosol)
   Genes: 712961_._3_._peg_._532

26. ITP:cytidine 5'-phosphotransferase, EC 2.7.1.48
   ITP + Cytidine ⇌ CMP + H+ + IDP  (cytosol)
   Genes: 712961_._3_._peg_._623

27. (S)-Dihydroorotate amidohydrolase, EC 3.5.2.3
   H2O + S-Dihydroorotate ⇌ H+ + N-Carbamoyl-L-aspartate  (cytosol)
   Genes: 712961_._3_._peg_._1690

28. GTP:cytidine 5'-phosphotransferase, EC 2.7.1.-, 2.7.1.48
   GTP + Cytidine ⇌ GDP + CMP + H+  (cytosol)
   Genes: 712961_._3_._peg_._532

29. hydrogen-carbonate:L-glutamine amido-ligase (ADP-forming, carbamate-phosphorylating), EC 6.3.5.5
   H2O + 2 ATP + L-Glutamine + H2CO3 → 2 ADP + Phosphate + L-Glutamate + 2 H+ + Carbamoylphosphate  (cytosol)
   Genes: (712961_._3_._peg_._1691 or 712961_._3_._peg_._546) and (712961_._3_._peg_._1692 or 712961_._3_._peg_._547 or 712961_._3_._peg_._548)

30. Carbamoyl-phosphate:L-aspartate carbamoyltransferase, EC 2.1.3.2
   L-Aspartate + Carbamoylphosphate → Phosphate + H+ + N-Carbamoyl-L-aspartate  (cytosol)
   Genes: 712961_._3_._peg_._1689

31. ATP:cytidine 5'-phosphotransferase, EC 2.7.1.-, 2.7.1.213, 2.7.1.48
   ATP + Cytidine ⇌ ADP + CMP + H+  (cytosol)
   Genes: 712961_._3_._peg_._532

32. Deoxycytidine aminohydrolase, EC 3.5.4.14, 3.5.4.5
   H2O + H+ + Deoxycytidine → NH3 + Deoxyuridine  (cytosol)
   Genes: 712961_._3_._peg_._247

33. Cytidine aminohydrolase, EC 3.5.4.5
   H2O + H+ + Cytidine → NH3 + Uridine  (cytosol)
   Genes: 712961_._3_._peg_._247

34. Uridine:phosphate alpha-D-ribosyltransferase, EC 2.4.2.2, 2.4.2.3
   Phosphate + Uridine ⇌ Uracil + Ribose 1-phosphate  (cytosol)
   Genes: 712961_._3_._peg_._1822

35. uracil hydro-lyase (adding D-ribose 5-phosphate;pseudouridine-5'-phosphate-forming), EC 3.2.-.-, 4.2.1.70
   Uracil + ribose-5-phosphate → H2O + Pseudouridine 5'-phosphate  (cytosol)
   Genes: 712961_._3_._peg_._155 and 712961_._3_._peg_._542 and 712961_._3_._peg_._664

36. UMP:diphosphate phospho-alpha-D-ribosyltransferase, EC 2.4.2.9
   Uracil + PRPP → PPi + H+ + UMP  (cytosol)
   Genes: (712961_._3_._peg_._543 or 712961_._3_._peg_._544) and 712961_._3_._peg_._310

37. ATP:UDP phosphotransferase, EC 2.7.4.6
   ATP + UDP ⇌ ADP + UTP  (cytosol)
   Genes: 712961_._3_._peg_._1987

38. UTP:L-glutamine amido-ligase (ADP-forming), EC 6.3.4.2
   H2O + ATP + L-Glutamine + UTP → ADP + Phosphate + L-Glutamate + CTP + 2 H+  (cytosol)
   Genes: 712961_._3_._peg_._1844 or 712961_._3_._peg_._1807

39. UTP:cytidine 5'-phosphotransferase, EC 2.7.1.48
   UTP + Cytidine ⇌ UDP + CMP + H+  (cytosol)
   Genes: 712961_._3_._peg_._532

Subsystem: Pyrimidine metabolism